EMBL GEMs Bacillus cereus ATCC 14579: Folate Metabolism
Organism: Bacillus cereus ATCC 14579
12 reactions and 10 genes.
The model file names no subsystems; reactions are grouped by the subsystem or pathway that their identifiers have in BiGG, VMH, KEGG or MetaCyc, so a group may be only a fragment of its pathway.

- 2-Amino-4-hydroxy-6-(erythro-1,2,3-trihydroxypropyl)dihydropteridine triphosphate + 3 H2O -> Dihydroneopterin + 2 H+ + 3 Phosphate in the cytosol. Alkaline phosphatase  Dihydroneopterin (EC 3.1.3.1), encoded by NP_832732.1 or NP_834055.1.
- 7,8-Dihydrofolate + Nicotinamide adenine dinucleotide phosphate <-> Nicotinamide adenine dinucleotide phosphate - reduced + Folate in the cytosol. Dihydrofolate reductase, encoded by NP_831957.1.
- 2 H+ + 5forthf c -> 5,10-Methenyltetrahydrofolate + Ammonium in the cytosol. Formimidoyltransferase cyclodeaminase reversible (EC 4.3.1.4), no gene assigned.
- H2O + 5,10-Methenyltetrahydrofolate <-> 10-Formyltetrahydrofolate + H+ in the cytosol. Methenyltetrahydrofolate cyclohydrolase (EC 3.5.4.9), encoded by NP_831869.1 or NP_833894.1.
- 5,10-Methylenetetrahydrofolate + Nicotinamide adenine dinucleotide phosphate <-> 5,10-Methenyltetrahydrofolate + Nicotinamide adenine dinucleotide phosphate - reduced in the cytosol. Methylenetetrahydrofolate dehydrogenase (NADP) (EC 1.5.1.5), encoded by NP_833894.1.
- Glycolaldehyde + H2O + Nicotinamide adenine dinucleotide -> Glycolate + 2 H+ + Nicotinamide adenine dinucleotide - reduced in the cytosol. Glycolaldehyde dehydrogenase (EC 1.2.1.21), encoded by NP_831067.1 or NP_833288.1.
- L-Glutamate + 5forthf c <-> H+ + 5,6,7,8-Tetrahydrofolate + N-Formimidoyl-L-glutamate in the cytosol. Formimidoyltransferase cyclodeaminase (EC 4.3.1.4), no gene assigned.
- ATP + Formate + 5,6,7,8-Tetrahydrofolate -> 10-Formyltetrahydrofolate + ADP + Phosphate in the cytosol. Formate-tetrahydrofolate ligase (EC 6.3.4.3), encoded by NP_831869.1.
- ATP + 2 Amino 4 hydroxy 6 hydroxymethyl 7 8 dihydropteridine -> AMP + H+ + 2 Amino 4 hydroxy 6 hydroxymethyl 7 8 dihydropteridine diphosphate in the cytosol. 2-amino-4-hydroxy-6-hydroxymethyldihydropteridine diphosphokinase, encoded by NP_829976.1.
- 4-Aminobenzoate + 2 Amino 4 hydroxy 6 hydroxymethyl 7 8 dihydropteridine diphosphate -> Dihydropteroate + Diphosphate in the cytosol. Dihydropteroate synthase (EC 2.5.1.15), encoded by NP_829974.1.
- 5,10-Methylenetetrahydrofolate + Nicotinamide adenine dinucleotide -> 5,10-Methenyltetrahydrofolate + Nicotinamide adenine dinucleotide - reduced in the cytosol. Methylenetetrahydrofolate dehydrogenase  NAD (EC 1.5.1.15), no gene assigned.
- 2 H+ + 5,10-Methylenetetrahydrofolate + Nicotinamide adenine dinucleotide phosphate - reduced -> 5-Methyltetrahydrofolate + Nicotinamide adenine dinucleotide phosphate in the cytosol. 5 10 methylenetetrahydrofolatereductase  NADPH (EC 1.5.1.20), encoded by NP_833965.1.